L-isoleucine biosynthesis IV in an organism or community that the file does not name
Subsystem of filtered-Reactions.tbl (DriesClose/Validation-PaRMMoSaHN), a genome-scale metabolic model of an organism or community that the file does not name. It holds 15 reactions and 11 genes.

- 2-Oxoglutarate + L-Leucine ⇌ L-Glutamate + 4MOP in the cytosol. L-Leucine:2-oxoglutarate aminotransferase (EC 2.6.1.42), encoded by KDHFCO_06155. KEGG R01090; MetaNetX MNXR96229.
- 2-Oxoglutarate + L-Valine ⇌ L-Glutamate + 3-Methyl-2-oxobutanoate in the cytosol. L-Valine:2-oxoglutarate aminotransferase (EC 2.6.1.42), encoded by KDHFCO_06155. KEGG R01214; MetaNetX MNXR96230.
- 2-Oxoglutarate + L-Isoleucine ⇌ L-Glutamate + 3MOP in the cytosol. L-Isoleucine:2-oxoglutarate aminotransferase (EC 2.6.1.42), encoded by KDHFCO_06155. KEGG R02199; MetaNetX MNXR96228.
- 2,3-Dihydroxy-isovalerate → H2O + 3-Methyl-2-oxobutanoate in the cytosol. 2,3-Dihydroxy-3-methylbutanoate hydro-lyase (EC 4.2.1.9), encoded by KDHFCO_06695. KEGG R01209; MetaNetX MNXR106867.
- (2R)-2,3-dihydroxy-3-methylbutanoate → H2O + 3-Methyl-2-oxobutanoate in the cytosol. (R)-2,3-Dihydroxy-3-methylbutanoate hydro-lyase (EC 4.2.1.9), encoded by KDHFCO_06695.
- H+ + 2 Pyruvate → CO2 + ALCTT in the cytosol. pyruvate:pyruvate acetaldehydetransferase (decarboxylating) (EC 2.2.1.6, 4.1.3.18), encoded by KDHFCO_06685 and (KDHFCO_06690 or KDHFCO_06850 or KDHFCO_12040). KEGG R00006; MetaNetX MNXR106335.
- ALCTT + TPP ⇌ Pyruvate + 2-Hydroxyethyl-ThPP in the cytosol. 2-Acetolactate pyruvate-lyase (carboxylating) (EC 2.2.1.6, 4.1.3.18), encoded by KDHFCO_06685 and (KDHFCO_06690 or KDHFCO_06850 or KDHFCO_12040). KEGG R03050; MetaNetX MNXR107912.
- H+ + Pyruvate + TPP → CO2 + 2-Hydroxyethyl-ThPP in the cytosol. pyruvate:thiamin diphosphate acetaldehydetransferase (decarboxylating) (EC 2.2.1.6, 4.1.3.18), encoded by KDHFCO_00395 and (KDHFCO_00400 or KDHFCO_06685) and (KDHFCO_06690 or KDHFCO_06850 or KDHFCO_12040). KEGG R00014; MetaNetX MNXR102428.
- 2-Hydroxyethyl-ThPP + 2-Oxobutyrate ⇌ TPP + 2-Aceto-2-hydroxybutanoate in the cytosol. (S)-2-Aceto-2-hydroxybutanoate pyruvate-lyase (carboxylating) (EC 2.2.1.6, 4.1.3.18), encoded by KDHFCO_06685 and (KDHFCO_06690 or KDHFCO_06850 or KDHFCO_12040).
- TPP + (2S)-2-hydroxy-2-methyl-3-oxobutanoate ⇌ Pyruvate + 2-Hydroxyethyl-ThPP in the cytosol. (S)-2-Acetolactate pyruvate-lyase (carboxylating) (EC 2.2.1.6, 4.1.3.18), encoded by KDHFCO_06685 and (KDHFCO_06690 or KDHFCO_06850 or KDHFCO_12040).
- H+ + Pyruvate + 2-Oxobutyrate → CO2 + 2-Aceto-2-hydroxybutanoate in the cytosol. pyruvate:2-oxobutanoate acetaldehydetransferase (decarboxylating) (EC 2.2.1.6, 4.1.3.18), encoded by KDHFCO_06685 and (KDHFCO_06690 or KDHFCO_06850 or KDHFCO_12040).
- H+ + NADPH + 2-Aceto-2-hydroxybutanoate ⇌ NADP + 2,3-Dihydroxy-3-methylvalerate in the cytosol. ketol-acid reductoisomerase (2-Acetolactate) (EC 1.1.1.86, 1.1.1.89), encoded by KDHFCO_06680 or KDHFCO_06730 or KDHFCO_06735.
- 2,3-Dihydroxy-3-methylvalerate → H2O + 3MOP in the cytosol. (R)-2,3-Dihydroxy-3-methylpentanoate hydro-lyase (EC 4.2.1.9), encoded by KDHFCO_06695.
- 2,3-Dihydroxy-3-methylvalerate → H2O + (R)-2-Oxo-3-methylpentanoate in the cytosol. dihydroxy-acid dehydratase (2,3-dihydroxy-3-methylpentanoate) (EC 4.2.1.9), encoded by KDHFCO_06695.
- H+ + 2 Pyruvate → CO2 + (2S)-2-hydroxy-2-methyl-3-oxobutanoate in the cytosol. pyruvate:pyruvate acetaldehydetransferase (decarboxylating) (EC 2.2.1.6, 4.1.3.18), encoded by KDHFCO_06685 and (KDHFCO_06690 or KDHFCO_06850 or KDHFCO_12040).

Genes: KDHFCO_06685, KDHFCO_06690, KDHFCO_06850, KDHFCO_12040, KDHFCO_00395, KDHFCO_00400, KDHFCO_06155, KDHFCO_06695, KDHFCO_06680, KDHFCO_06730, KDHFCO_06735